# Polyketide sugar unit biosynthesis - Lactococcus lactis subsp. cremoris NZ9000
KEGG pathway lln00523
Organism: Lactococcus lactis subsp. cremoris NZ9000 (Prokaryotes > Bacteria > Bacilli > Lactococcus)
Derived from the reference map by orthology, which does not show that the pathway is active here.
Class: Metabolism > Metabolism of terpenoids and polyketides

dTDP-L-Rha biosynthesis, Glc-1P => dTDP-L-Rha (module M00793, complete in this genome)
1. D-Glucose 1-phosphate => dTDP-glucose. dTTP + D-Glucose 1-phosphate <=> Diphosphate + dTDP-glucose (R02328, EC 2.7.7.24). Catalysed by glucose-1-phosphate thymidylyltransferase: LLNZ_01075.
2. dTDP-glucose => dTDP-4-oxo-6-deoxy-D-glucose. dTDP-glucose <=> dTDP-4-oxo-6-deoxy-D-glucose + H2O (R06513, EC 4.2.1.46). Catalysed by dTDP-glucose 4,6-dehydratase: LLNZ_01090.
3. dTDP-4-oxo-6-deoxy-D-glucose <=> dTDP-4-dehydro-beta-L-rhamnose (R06514, EC 5.1.3.13). Catalysed by dTDP-4-dehydrorhamnose 3,5-epimerase: LLNZ_01080.
4. dTDP-4-dehydro-beta-L-rhamnose => dTDP-L-rhamnose. dTDP-L-rhamnose + NADP+ <=> dTDP-4-dehydro-beta-L-rhamnose + NADPH + H+ (R02777, EC 1.1.1.133). Catalysed by dTDP-4-dehydrorhamnose reductase: LLNZ_01095.

Modules complete in this genome
dTDP-L-Rha biosynthesis, Glc-1P => dTDP-L-Rha (M00793)
